mitoMAP (conservative Mouse-GEM GPR patch) (james-os/Metabolic-pipeline): FA metabolism
Organism: Mus musculus
23 reactions and 24 genes.

1. ACADLC16 mitoMap Palmitoyl-CoA + Q --> trans-Hexadec-2-enoyl-CoA + QH2
   H2O + Palmitoyl-CoA + Ubiquinone => (S)-3-Hydroxyhexadecanoyl-CoA + Ubiquinol  (mitochondrion)
   Genes: ((Acadl and Etfdh) or (ENSG00000115361 and ENSG00000171503) and Acadm and Acadvl) or (Acad9 and Acadm and Acadvl)

2. MTPC16 mitoMap trans-Hexadec-2-enoyl-CoA + H2O + NAD+ + CoA -> Tetradecanoyl-CoA + NADH + Acetyl-CoA
   (S)-3-Hydroxyhexadecanoyl-CoA + CoA + H2O + NAD <=> Acetyl-CoA + H + NADH + Tetradecanoyl-CoA  (mitochondrion)
   Genes: (Hadha and Hadhb and Acaa2 and Echs1 and Ehhadh and Hadh and Hsd17b10) or (ENSG00000084754 and ENSG00000138029)

3. MTPC14 mitoMap trans-Hexadec-2-enoyl-CoA + H2O + NAD+ + CoA -> Lauroyl-CoA + NADH + Acetyl-CoA
   trans-Tetradec-2-enoyl-CoA + CoA + H2O + NAD <=> Acetyl-CoA + Lauroyl-CoA + H + NADH  (mitochondrion)
   Genes: (Hadha and Hadhb and Acaa2 and Echs1 and Ehhadh and Hadh and Hsd17b10) or (ENSG00000084754 and ENSG00000138029)

4. r0724 Decanoyl-CoA + Acetyl-CoA --> CoA + 3-Oxododecanoyl-CoA
   Acetyl-CoA + Decanoyl-CoA <=> 3-Oxododecanoyl-CoA + CoA  (mitochondrion)
   Genes: ((Acaa2 or ENSG00000167315) or Hadha) or Hadhb

5. r0722 (S)-3-Hydroxydodecanoyl-CoA + NAD+ --> 3-Oxododecanoyl-CoA + NADH + H+
   (S)-3-Hydroxydodecanoyl-CoA + NAD <=> 3-Oxododecanoyl-CoA + H + NADH  (mitochondrion)
   Genes: ((Hadh or ENSG00000138796) or Hadha) or Hsd17b10

6. r0634 Octanoyl-CoA + Acetyl-CoA --> CoA + 3-Oxodecanoyl-CoA
   Acetyl-CoA + Octanoyl-CoA <=> 3-Oxodecanoyl-CoA + CoA  (mitochondrion)
   Genes: ((Acaa2 or ENSG00000167315) or Hadha) or Hadhb

7. r0726 (S)-Hydroxydecanoyl-CoA + NAD+ --> 3-Oxodecanoyl-CoA + NADH + H+
   (S)-Hydroxydecanoyl-CoA + NAD <=> 3-Oxodecanoyl-CoA + H + NADH  (mitochondrion)
   Genes: ((Hadh or ENSG00000138796) or Hadha) or Hsd17b10

8. r0732 CoA + 3-Oxooctanoyl-CoA  --> Hexanoyl-CoA + Acetyl-CoA
   3-Oxooctanoyl-CoA + CoA <=> Hexanoyl-CoA + Acetyl-CoA  (mitochondrion)
   Genes: ((Acaa2 or ENSG00000167315) or Hadha) or Hadhb

9. r1450 Hexanoyl-CoA + Q --> trans-Hex-2-enoyl-CoA + QH2
   Hexanoyl-CoA + Ubiquinone => trans-Hex-2-enoyl-CoA + Ubiquinol  (mitochondrion)
   Genes: (Acadm and Etfdh) or (ENSG00000117054 and ENSG00000171503)

10. r0734 trans-Hex-2-enoyl-CoA + H2O --> (S)-Hydroxyhexanoyl-CoA
   trans-Hex-2-enoyl-CoA + H2O <=> (S)-Hydroxyhexanoyl-CoA  (mitochondrion)
   Genes: ((Echs1 or ENSG00000127884) or Ehhadh) or Hadha

11. r0733 (S)-Hydroxyhexanoyl-CoA + NAD+ --> 3-Oxohexanoyl-CoA + NADH + H+
   (S)-Hydroxyhexanoyl-CoA + NAD <=> 3-Oxohexanoyl-CoA + H + NADH  (mitochondrion)
   Genes: ((Hadh or ENSG00000138796) or Hadha) or Hsd17b10

12. r0287 CoA + 3-Oxohexanoyl-CoA --> Acetyl-CoA + Butanoyl-CoA
   3-Oxohexanoyl-CoA + CoA <=> Acetyl-CoA + Butanoyl-CoA  (mitochondrion)
   Genes: ((Acaa2 or ENSG00000167315) or Hadha) or Hadhb

13. r1446 Butanoyl-CoA + Q --> QH2 + Crotonoyl-CoA
   Butanoyl-CoA + Ubiquinone => Crotonoyl-CoA + Ubiquinol  (mitochondrion)
   Genes: (((((Acads and Etfdh) or (Acads and Etfdh)) or Acad11) or Acad8 and Acadm) or (Acad9 and Acadm)) or Acadsb

14. ECOAH1m (S)-3-Hydroxybutanoyl-CoA --> Crotonoyl-CoA + H2O, EC 4.2.1.150, 4.2.1.17, 4.2.1.55
   (S)-3-Hydroxybutanoyl-CoA <=> Crotonoyl-CoA + H2O  (mitochondrion)
   Genes: ((Echs1 or ENSG00000127884) or Ehhadh) or Hadha

15. r1447 Lauroyl-CoA + Q --> 2-trans-Dodecenoyl-CoA + QH2
   Lauroyl-CoA + Ubiquinone => 2-trans-Dodecenoyl-CoA + Ubiquinol  (mitochondrion)
   Genes: (((Acadm and Etfdh) or (ENSG00000117054 and ENSG00000171503)) or Acad9 and Acadvl) or (Acadl and Acadvl)

16. r0660 (S)-3-Hydroxydodecanoyl-CoA --> 2-trans-Dodecenoyl-CoA + H2O
   (S)-3-Hydroxydodecanoyl-CoA <=> 2-trans-Dodecenoyl-CoA + H2O  (mitochondrion)
   Genes: ((Echs1 or ENSG00000127884) or Ehhadh) or Hadha

17. ACADLC14 mitoMap Tetradecanoyl-CoA + Q --> trans-Tetradec-2-enoyl-CoA + QH2
   H2O + Ubiquinone + Tetradecanoyl-CoA => trans-Tetradec-2-enoyl-CoA + Ubiquinol  (mitochondrion)
   Genes: ((Acadl and Etfdh) or (ENSG00000115361 and ENSG00000171503) and Acadm and Acadvl) or (Acad9 and Acadm and Acadvl)

18. r1451 Decanoyl-CoA + Q -->trans-Dec-2-enoyl-CoA + QH2
   Decanoyl-CoA + Ubiquinone => trans-Dec-2-enoyl-CoA + Ubiquinol  (mitochondrion)
   Genes: ((Acadm and Etfdh) or (ENSG00000117054 and ENSG00000171503)) or Acad9

19. r0728 (S)-Hydroxydecanoyl-CoA --> trans-Dec-2-enoyl-CoA + H2O
   (S)-Hydroxydecanoyl-CoA <=> trans-Dec-2-enoyl-CoA + H2O  (mitochondrion)
   Genes: ((Echs1 or ENSG00000127884) or Ehhadh) or Hadha

20. r1448 Octanoyl-CoA + Q --> trans-Oct-2-enoyl-CoA + QH2
   Octanoyl-CoA + Ubiquinone => trans-Oct-2-enoyl-CoA + Ubiquinol  (mitochondrion)
   Genes: ((Acadm and Etfdh) or (Acadm and Etfdh)) or Acad9

21. r0731 trans-Oct-2-enoyl-CoA + H2O --> (S)-Hydroxyoctanoyl-CoA
   trans-Oct-2-enoyl-CoA + H2O <=> (S)-3-Hydroxyoctanoyl-CoA  (mitochondrion)
   Genes: ((Echs1 or ENSG00000127884) or Ehhadh) or Hadha

22. r0730 (S)-Hydroxyoctanoyl-CoA + NAD+ --> 3-Oxooctanoyl-CoA + NADH + H+
   (S)-3-Hydroxyoctanoyl-CoA + NAD <=> 3-Oxooctanoyl-CoA + H + NADH  (mitochondrion)
   Genes: ((Hadh or Hadh) or Hadha) or Hsd17b10

23. HACD1m Acetoacetyl-CoA + NADH + H+ --> (S)-3-Hydroxybutanoyl-CoA + NAD+, EC 1.1.1.35
   Acetoacetyl-CoA + H + NADH <=> (S)-3-Hydroxybutanoyl-CoA + NAD  (mitochondrion)
   Genes: ((Hadh or ENSG00000138796) or Hadha) or Hsd17b10

Genes: Acadl, Etfdh, ENSG00000115361, ENSG00000171503, Acadm, Acadvl, Acad9, Hadha, Hadhb, Acaa2, Echs1, Ehhadh, Hadh, Hsd17b10, ENSG00000084754, ENSG00000138029, ENSG00000117054, ENSG00000127884, ENSG00000138796, ENSG00000167315, Acads, Acad11, Acad8, Acadsb